Carbon fixation in photosynthetic organisms - Blautia producta
KEGG pathway bpro00710
Organism: Blautia producta (Prokaryotes > Bacteria > Clostridia > Blautia)
Genes are placed on KEGG's reference pathway by orthology. The organism may not use every step.
Class: Metabolism > Energy metabolism

Reductive pentose phosphate cycle (Calvin cycle) (module M00165, partly present)
(1) CO2 + D-Ribulose 1,5-bisphosphate => 3-Phospho-D-glycerate. Reaction R00024. No gene is listed for this step.
(2) 3-Phospho-D-glycerate => 3-Phospho-D-glyceroyl phosphate. ATP + 3-Phospho-D-glycerate <=> ADP + 3-Phospho-D-glyceroyl phosphate (R01512, EC 2.7.2.3). Catalysed by phosphoglycerate kinase: pgk (PMF13cell1_04666).
(3) 3-Phospho-D-glyceroyl phosphate => D-Glyceraldehyde 3-phosphate. D-Glyceraldehyde 3-phosphate + Orthophosphate + NAD+ <=> 3-Phospho-D-glyceroyl phosphate + NADH + H+ (R01061, EC 1.2.1.12). Catalysed by glyceraldehyde 3-phosphate dehydrogenase (phosphorylating): gap (PMF13cell1_04667).
(4) D-Glyceraldehyde 3-phosphate <=> Glycerone phosphate (R01015, EC 5.3.1.1). Catalysed by triosephosphate isomerase (TIM): tpiA_1 (PMF13cell1_01340), tpiA_2 (PMF13cell1_04665).
(5) D-Glyceraldehyde 3-phosphate + Glycerone phosphate => D-Fructose 1,6-bisphosphate. D-Fructose 1,6-bisphosphate <=> Glycerone phosphate + D-Glyceraldehyde 3-phosphate (R01068, EC 4.1.2.13). Catalysed by fructose-bisphosphate aldolase, class I: fda (PMF13cell1_03467).
(6) D-Fructose 1,6-bisphosphate => D-Fructose 6-phosphate. D-Fructose 1,6-bisphosphate + H2O <=> D-Fructose 6-phosphate + Orthophosphate (R00762, EC 3.1.3.11). Catalysed by fructose-1,6-bisphosphatase III: fbp (PMF13cell1_03388).
(7) D-Fructose 6-phosphate + D-Glyceraldehyde 3-phosphate <=> D-Erythrose 4-phosphate + D-Xylulose 5-phosphate (R01067, EC 2.2.1.1). Catalysed by transketolase: tkt_3 (PMF13cell1_05151).
(8) D-Erythrose 4-phosphate + Glycerone phosphate => Sedoheptulose 1,7-bisphosphate. Sedoheptulose 1,7-bisphosphate <=> Glycerone phosphate + D-Erythrose 4-phosphate (R01829, EC 4.1.2.13). Catalysed by fructose-bisphosphate aldolase, class I: fda.
(9) From the product of step 7: D-Erythrose 4-phosphate + D-Fructose 6-phosphate => Sedoheptulose 7-phosphate + D-Glyceraldehyde 3-phosphate. Sedoheptulose 7-phosphate + D-Glyceraldehyde 3-phosphate <=> D-Erythrose 4-phosphate + D-Fructose 6-phosphate (R08575, EC 2.2.1.2). Catalysed by transaldolase: tal (PMF13cell1_00716).
(10) From the product of step 8: Sedoheptulose 1,7-bisphosphate => Sedoheptulose 7-phosphate. Reaction R01845. No gene is listed for this step.
(11) Sedoheptulose 7-phosphate + D-Glyceraldehyde 3-phosphate <=> D-Ribose 5-phosphate + D-Xylulose 5-phosphate (R01641, EC 2.2.1.1). Catalysed by transketolase: tkt_3.
(12) D-Ribose 5-phosphate <=> D-Ribulose 5-phosphate (R01056, EC 5.3.1.6). Catalysed by ribose 5-phosphate isomerase A: rpiA (PMF13cell1_05490); ribose 5-phosphate isomerase B: ywlF_1 (PMF13cell1_00234), ywlF_2 (PMF13cell1_01508), ywlF_3 (PMF13cell1_02476).
(13) From the product of step 11: D-Xylulose 5-phosphate => D-Ribulose 5-phosphate. D-Ribulose 5-phosphate <=> D-Xylulose 5-phosphate (R01529, EC 5.1.3.1). Catalysed by ribulose-phosphate 3-epimerase: rpe_1 (PMF13cell1_01343), rpe_2 (PMF13cell1_04934).
(14) D-Ribulose 5-phosphate => D-Ribulose 1,5-bisphosphate. Reaction R01523. No gene is listed for this step.

Further reactions
Pyruvate => Phosphoenolpyruvate. ATP + Pyruvate + Orthophosphate <=> AMP + Phosphoenolpyruvate + Diphosphate (R00206, EC 2.7.9.1). Catalysed by pyruvate, orthophosphate dikinase: ppdK (PMF13cell1_04808).
Oxaloacetate => Phosphoenolpyruvate. ATP + Oxaloacetate <=> ADP + Phosphoenolpyruvate + CO2 (R00341, EC 4.1.1.49). Catalysed by phosphoenolpyruvate carboxykinase (ATP): pckA (PMF13cell1_03626).
